MAG1 (Sahak212/metabolic_models): L-phenylalanine biosynthesis I
Organism: an organism or community that the file does not name
4 reactions and 5 genes.

1. L-Tryptophan:2-oxoglutarate aminotransferase, EC 2.6.1.1, 2.6.1.57, 2.6.1.27
   2-Oxoglutarate + L-Tryptophan <=> L-Glutamate + Indolepyruvate  (cytosol)
   Genes: gnl_Prokka_MAG1_2_858536_857388 or gnl_Prokka_MAG1_2_1263379_1262255 or gnl_Prokka_MAG1_2_1451300_1450218 or gnl_Prokka_MAG1_2_898472_899629

2. L-Phenylalanine:2-oxoglutarate aminotransferase, EC 2.6.1.1, 2.6.1.57, 2.6.1.27
   2-Oxoglutarate + L-Phenylalanine <=> L-Glutamate + Phenylpyruvate  (cytosol)
   Genes: gnl_Prokka_MAG1_2_858536_857388 or gnl_Prokka_MAG1_2_1263379_1262255 or gnl_Prokka_MAG1_2_579815_578625 or gnl_Prokka_MAG1_2_1451300_1450218 or gnl_Prokka_MAG1_2_898472_899629

3. 5-Hydroxy-L-tryptophan:2-oxoglutarate aminotransferase, EC 2.6.1.1, 2.6.1.57, 2.6.1.27
   2-Oxoglutarate + 5-Hydroxy-L-tryptophan <=> L-Glutamate + 5-Hydroxyindolepyruvate  (cytosol)
   Genes: gnl_Prokka_MAG1_2_858536_857388 or gnl_Prokka_MAG1_2_1263379_1262255 or gnl_Prokka_MAG1_2_1451300_1450218 or gnl_Prokka_MAG1_2_898472_899629

4. Chorismate pyruvatemutase, EC 5.4.99.5
   Chorismate => Prephenate  (cytosol)